One subsystem of KBase model GCF_000270145.1, a genome-scale metabolic model of Streptococcus gallolyticus subsp. gallolyticus ATCC 43143: 9 reactions and 5 genes.
The model file names no subsystems; reactions are grouped by the subsystem or pathway that their identifiers have in BiGG, VMH, KEGG or MetaCyc, so a group may be only a fragment of its pathway.

1. D-ribulose 5-phosphate formate-lyase (L-3,4-dihydroxybutan-2-one 4-phosphate-forming), EC 4.1.99.12
   D-Ribulose5-phosphate => Formate + H+ + 3-4-dihydroxy-2-butanone4-phosphate  (cytosol)
   Genes: SGGB_RS03670

2. 5-amino-6-(D-ribitylamino)uracil butanedionetransferase, EC 2.5.1.78
   4--1-D-Ribitylamino-5-aminouracil + 3-4-dihydroxy-2-butanone4-phosphate <=> 2 H2O + Phosphate + H+ + 6-7-Dimethyl-8--1-D-ribityllumazine  (cytosol)
   Genes: SGGB_RS03675

3. 6,7-Dimethyl-8-(1-D-ribityl)lumazine:6,7-dimethyl-8-(1-D-ribityl)lumazine 2,3-butanediyltransferase, EC 2.5.1.9
   H+ + 2 6-7-Dimethyl-8--1-D-ribityllumazine => Riboflavin + 4--1-D-Ribitylamino-5-aminouracil  (cytosol)
   Genes: SGGB_RS03665

4. ATP:riboflavin 5'-phosphotransferase, EC 2.7.1.26
   ATP + Riboflavin <=> ADP + FMN + H+  (cytosol)
   Genes: SGGB_RS05990

5. ATP:FMN adenylyltransferase, EC 2.7.7.2
   ATP + FMN => PPi + FAD  (cytosol)
   Genes: SGGB_RS05990

6. GTP 7,8-8,9-dihydrolase (diphosphate-forming), EC 3.5.4.25
   3 H2O + GTP => PPi + Formate + 3 H+ + 2,5-Diamino-6-(5'-phosphoribosylamino)-4-pyrimidineone  (cytosol)
   Genes: SGGB_RS03670

7. 2,5-Diamino-6-hydroxy-4-(5-phosphoribosylamino)-pyrimidine 2-aminohydrolase, EC 3.5.4.26
   H2O + H+ + 2,5-Diamino-6-(5'-phosphoribosylamino)-4-pyrimidineone => NH3 + 5-Amino-6--5-phosphoribosylaminouracil  (cytosol)
   Genes: SGGB_RS03660

8. 5-amino-6-(5-phosphoribitylamino)uracil:NADP+ 1'-oxidoreductase, EC 1.1.1.193
   NADP + 5-Amino-6--5-phosphoribitylaminouracil <=> NADPH + H+ + 5-Amino-6--5-phosphoribosylaminouracil  (cytosol)
   Genes: SGGB_RS03660

9. pyrimidine phosphatase, EC 3.1.3.-, 3.1.3.104
   H2O + 5-Amino-6--5-phosphoribitylaminouracil => Phosphate + 4--1-D-Ribitylamino-5-aminouracil  (cytosol)

Genes: SGGB_RS03670, SGGB_RS05990, SGGB_RS03675, SGGB_RS03665, SGGB_RS03660

Subsystem: Riboflavin metabolism